AGORA 1.03 Grimontia hollisae CIP 101886: Nitrogen metabolism
Organism: Grimontia hollisae CIP 101886
6 reactions and 14 genes.

reaction | equation | compartment | EC | gene rule | PMID
NO3rPmq: Respiratory nitrate reductase, periplasmic (Menaquinol) | Menaquinol 8 [cytosol] + Nitrate [extracellular space] → Water [extracellular space] + Menaquinone 8 [cytosol] + Nitrite [extracellular space] | several | - | 675812.3.peg.2901 and 675812.3.peg.2902 and 675812.3.peg.2903 and 675812.3.peg.2904 and 675812.3.peg.2905 and 675812.3.peg.2906 and 675812.3.peg.2907 | -
NO3rPuq: Respiratory nitrate reductase, periplasmic (Ubiquinol) | Nitrate [extracellular space] + Ubiquinol-8 [cytosol] → Water [extracellular space] + Nitrite [extracellular space] + Ubiquinone-8 [cytosol] | several | - | 675812.3.peg.2901 and 675812.3.peg.2902 and 675812.3.peg.2903 and 675812.3.peg.2904 and 675812.3.peg.2905 and 675812.3.peg.2906 and 675812.3.peg.2907 | -
NODOx: nitric oxide dioxygenase | Nicotinamide adenine dinucleotide - reduced + 2 Nitric oxide + 2 O2 → proton + Nicotinamide adenine dinucleotide + 2 Nitrate | cytosol | 1.14.12.17 | g.2925.peg.1698 | -
NO3R1: Nitrate reductase (Ubiquinol-8) | 2 proton [cytosol] + Nitrate [cytosol] + Ubiquinol-8 [cytosol] → Water [cytosol] + 2 proton [extracellular space] + Nitrite [cytosol] + Ubiquinone-8 [cytosol] | several | - | g.2925.peg.2088 or (g.2925.peg.2440 and (g.2925.peg.2274 or g.2925.peg.321) and g.2925.peg.2284 and g.2925.peg.2188) | -
NO3R2: Nitrate reductase (Menaquinol-8) | 2 proton [cytosol] + Menaquinol 8 [cytosol] + Nitrate [cytosol] → Water [cytosol] + 2 proton [extracellular space] + Menaquinone 8 [cytosol] + Nitrite [cytosol] | several | - | g.2925.peg.2088 | -
NODOy: nitric oxide dioxygenase | Nicotinamide adenine dinucleotide phosphate - reduced + 2 Nitric oxide + 2 O2 → proton + Nicotinamide adenine dinucleotide phosphate + 2 Nitrate | cytosol | 1.14.12.17 | g.2925.peg.1698 | -

Genes: g.2925.peg.2088, g.2925.peg.2440, g.2925.peg.2274, g.2925.peg.321, g.2925.peg.2284, g.2925.peg.2188, 675812.3.peg.2901, 675812.3.peg.2902, 675812.3.peg.2903, 675812.3.peg.2904, 675812.3.peg.2905, 675812.3.peg.2906, 675812.3.peg.2907, g.2925.peg.1698